# Cardiolipin Biosynthesis CL(i-15:0/16:0/i-20:0/a-25:0) (PW237866)

Organism: Homo sapiens
Category: Metabolic

## Reactions among these elements
1. Dihydroxyacetone phosphate + NADH => Glycerol 3-phosphate + NAD; catalysed by Glycerol-3-phosphate dehydrogenase [NAD(+)], cytoplasmic (GPD1)
2. Isopentadecanoyl-CoA + Glycerol 3-phosphate => Coenzyme A + LysoPA(i-15:0/0:0); catalysed by Glycerol-3-phosphate acyltransferase

## Proteins
Glycerol-3-phosphate dehydrogenase [NAD(+)], cytoplasmic (GPD1, P21695); 1-Acyl-sn-glycerol-3-phosphate acyltransferase epsilon (AGPAT5, Q9NUQ2); Phosphatidate cytidylyltransferase 2 (CDS2, O95674); CDP-diacylglycerol--glycerol-3-phosphate 3-phosphatidyltransferase, mitochondrial (PGS1, Q32NB8); Phosphatidylglycerophosphatase and protein-tyrosine phosphatase 1 (PTPMT1, Q8WUK0); Cardiolipin synthase (CRLS1, Q9UJA2); Glycerol-3-phosphate acyltransferase

## Genes in the diagram
GPAM

## Metabolites
CDP-DG(i-20:0/a-25:0); Coenzyme A; Cytidine monophosphate; Cytidine triphosphate; Dihydroxyacetone phosphate; Glycerol 3-phosphate; Hydrogen Ion; Isopentadecanoyl-CoA; LysoPA(i-15:0/0:0); NAD; NADH; PA(i-15:0/16:0); PG(16:0/16:0); Phosphate; Pyrophosphate; Water

## Summary
Cardiolipin (CL) is an important component of the inner mitochondrial membrane where it constitutes about 20% of the total lipid composition. It is essential for the optimal function of numerous enzymes that are involved in mitochondrial energy metabolism (Wikipedia). Cardiolipin biosynthesis occurs mainly in the mitochondria, but there also exists an alternative synthesis route for CDP-diacylglycerol that takes place in the endoplasmic reticulum. This second route may supplement this pathway. All membrane-localized enzymes are coloured dark green in the image. First, dihydroxyacetone phosphate (or glycerone phosphate) from glycolysis is used by the cytosolic enzyme glycerol-3-phosphate dehydrogenase [NAD(+)] to synthesize sn-glycerol 3-phosphate. Second, the mitochondrial outer membrane enzyme glycerol-3-phosphate acyltransferase esterifies an acyl-group to the sn-1 position of sn-glycerol 3-phosphate to form 1-acyl-sn-glycerol 3-phosphate (lysophosphatidic acid or LPA). Third, the enzyme 1-acyl-sn-glycerol-3-phosphate acyltransferase converts LPA into phosphatidic acid (PA or 1,2-diacyl-sn-glycerol 3-phosphate) by esterifying an acyl-group to the sn-2 position of the glycerol backbone. PA is then transferred to the inner mitochondrial membrane to continue cardiolipin synthesis. Fourth, magnesium-dependent phosphatidate cytidylyltransferase catalyzes the conversion of PA into CDP-diacylglycerol. Fifth, CDP-diacylglycerol--glycerol-3-phosphate 3-phosphatidyltransferase synthesizes phosphatidylglycerophosphate (PGP). Sixth, phosphatidylglycerophosphatase and protein-tyrosine phosphatase dephosphorylates PGP to form phosphatidylglycerol (PG). Last, cardiolipin synthase catalyzes the synthesis of cardiolipin by transferring a phosphatidyl group from a second CDP-diacylglycerol to PG. It requires a divalent metal cation cofactor.

## References
PMID 16678169, PMID 21173190, PMID 22409430, PMID 16460752